De Novo Triacylglycerol Biosynthesis TG(i-20:0/10:0/i-21:0) (PW165469)

Organism: Bos taurus
Category: Metabolic
Propagated by homology from PW040767

Summary
A triglyceride (TG, triacylglycerol, TAG, or triacylglyceride) is an ester derived from glycerol and three fatty acids. Triglycerides are the main constituents of body fat in humans and other animals, as well as vegetable fat. They are also present in the blood to enable the bidirectional transference of adipose fat and blood glucose from the liver, and are a major component of human skin oils. (Wikipedia) De novo biosynthesis of triglycerides is also known as the phosphatidic acid pathway, and it is mainly associated with the liver and adipose tissue. All membrane-localized enzymes are coloured dark green in the image. First, dihydroxyacetone phosphate (or glycerone phosphate) from glycolysis is used by the cytosolic enzyme glycerol-3-phosphate dehydrogenase [NAD(+)] to synthesize sn-glycerol 3-phosphate. Second, the mitochondrial outer membrane enzyme glycerol-3-phosphate acyltransferase esterifies an acyl-group to the sn-1 position of sn-glycerol 3-phosphate to form 1-acyl-sn-glycerol 3-phosphate (lysophosphatidic acid or LPA). The next three steps are localized to the endoplasmic reticulum membrane. The enzyme 1-acyl-sn-glycerol-3-phosphate acyltransferase converts LPA into phosphatidic acid (1,2-diacyl-sn-glycerol 3-phosphate) by esterifying an acyl-group to the sn-2 position of the glycerol backbone. Next, magnesium-dependent phosphatidate phosphatase catalyzes the conversion of phosphatidic acid into diacylglycerol. Last, the enzyme diacylglycerol O-acyltransferase synthesizes triacylglycerol from diacylglycerol and a fatty acyl-CoA.

Reactions among these elements
1. Dihydroxyacetone phosphate + NADH => Glycerol 3-phosphate + NAD; catalysed by Glycerol-3-phosphate dehydrogenase [NAD(+)], cytoplasmic (GPD1)
2. Isoeicosanoyl-CoA + Glycerol 3-phosphate => Coenzyme A + LysoPA(i-20:0/0:0); catalysed by Glycerol-3-phosphate acyltransferase (GNPAT)
3. LysoPA(i-20:0/0:0) + Decanoyl-CoA => Coenzyme A + PA(i-20:0/10:0); catalysed by 1-Acyl-sn-glycerol-3-phosphate acyltransferase
4. PA(i-20:0/10:0) + Water => DG(i-20:0/10:0/0:0) + Phosphate; catalysed by Phosphatidate phosphatase
5. DG(i-20:0/10:0/0:0) + Isoheneicosanoyl-CoA => TG(i-20:0/10:0/i-21:0) + Coenzyme A; catalysed by Diacylglycerol O-acyltransferase

Proteins
Glycerol-3-phosphate dehydrogenase [NAD(+)], cytoplasmic (GPD1, Q5EA88)

Metabolites
Coenzyme A; Decanoyl-CoA; DG(i-20:0/10:0/0:0); Dihydroxyacetone phosphate; Glycerol 3-phosphate; Hydrogen Ion; Isoeicosanoyl-CoA; Isoheneicosanoyl-CoA; LysoPA(i-20:0/0:0); NAD; NADH; PA(i-20:0/10:0); Phosphate; TG(i-20:0/10:0/i-21:0); Water